Pathway: Folate biosynthesis - Brachyspira pilosicoli P43/6/78
KEGG pathway bpip00790
Organism: Brachyspira pilosicoli P43/6/78 (Prokaryotes > Bacteria > Spirochaetota > Brachyspira)
The steps and any description are KEGG's general ones. This genome's genes are matched to them by orthology.
Only part of this genome's gene assignments is listed here.
Class: Metabolism > Metabolism of cofactors and vitamins

## Molybdenum cofactor biosynthesis, GTP => molybdenum cofactor (module M00880, partly present)
1) GTP => (8S)-3',8-Cyclo-7,8-dihydroguanosine 5'-triphosphate. GTP + S-Adenosyl-L-methionine + Reduced acceptor <=> (8S)-3',8-Cyclo-7,8-dihydroguanosine 5'-triphosphate + 5'-Deoxyadenosine + L-Methionine + Acceptor (R09394, EC 4.1.99.22). Catalysed by GTP 3',8-cyclase: BPP43_02305.
2) (8S)-3',8-Cyclo-7,8-dihydroguanosine 5'-triphosphate => Precursor Z. (8S)-3',8-Cyclo-7,8-dihydroguanosine 5'-triphosphate + H2O <=> Precursor Z + Diphosphate (R11372, EC 4.6.1.17). Catalysed by cyclic pyranopterin monophosphate synthase: BPP43_02310.
3) Precursor Z => Molybdopterin. Reaction R09395.
4) Molybdopterin => Adenylated molybdopterin. ATP + Molybdopterin <=> Diphosphate + Adenylated molybdopterin (R09726, EC 2.7.7.75). Catalysed by molybdopterin adenylyltransferase: BPP43_02280.
5) Adenylated molybdopterin => Molybdoenzyme molybdenum cofactor. Adenylated molybdopterin + Molybdate <=> Molybdoenzyme molybdenum cofactor + AMP + H2O (R09735, EC 2.10.1.1). Catalysed by molybdopterin molybdotransferase: BPP43_02300.

## Further reactions
7,8-Dihydroneopterin 3'-triphosphate => 7,8-Dihydroneopterin. 7,8-Dihydroneopterin 3'-triphosphate + 3 H2O <=> 7,8-Dihydroneopterin + 3 Orthophosphate (R04620, EC 3.1.3.1). Catalysed by alkaline phosphatase: BPP43_11705.
Dihydropteroate => Dihydrofolate. ATP + Dihydropteroate + L-Glutamate <=> ADP + Orthophosphate + Dihydrofolate (R02237, EC 6.3.2.12, 6.3.2.17). Catalysed by dihydrofolate synthase / folylpolyglutamate synthase: BPP43_12050.
Dihydrofolate <=> Tetrahydrofolate. Tetrahydrofolate + NAD+ <=> Dihydrofolate + NADH + H+ (R00936, EC 1.5.1.3). Catalysed by dihydrofolate reductase: BPP43_04070.
Dihydrofolate <=> Tetrahydrofolate. Tetrahydrofolate + NADP+ <=> Dihydrofolate + NADPH + H+ (R00939, EC 1.5.1.3). Catalysed by dihydrofolate reductase: BPP43_04070.
Dihydrofolate <=> Folate. Dihydrofolate + NAD+ <=> Folate + NADH + H+ (R02235, EC 1.5.1.3). Catalysed by dihydrofolate reductase: BPP43_04070.
Folate => Tetrahydrofolate. Tetrahydrofolate + 2 NAD+ <=> Folate + 2 NADH + 2 H+ (R00937, EC 1.5.1.3). Catalysed by dihydrofolate reductase: BPP43_04070.
Tetrahydrofolate <=> THF-L-glutamate. ATP + Tetrahydrofolate + L-Glutamate <=> ADP + Orthophosphate + THF-L-glutamate (R00942, EC 6.3.2.17). Catalysed by dihydrofolate synthase / folylpolyglutamate synthase: BPP43_12050.
Folate => Tetrahydrofolate. Tetrahydrofolate + 2 NADP+ <=> Folate + 2 NADPH + 2 H+ (R00940, EC 1.5.1.3). Catalysed by dihydrofolate reductase: BPP43_04070.
Dihydrofolate <=> Folate. Dihydrofolate + NADP+ <=> Folate + NADPH + H+ (R02236, EC 1.5.1.3). Catalysed by dihydrofolate reductase: BPP43_04070.
7,8-Dihydrobiopterin => Tetrahydrobiopterin. Tetrahydrobiopterin + NADP+ <=> 7,8-Dihydrobiopterin + NADPH + H+ (R11765, EC 1.5.1.3). Catalysed by dihydrofolate reductase: BPP43_04070.
Molybdoenzyme molybdenum cofactor => Cytidylyl molybdenum cofactor. Molybdoenzyme molybdenum cofactor + CTP <=> Cytidylyl molybdenum cofactor + Diphosphate (R11582, EC 2.7.7.76). Catalysed by molybdenum cofactor cytidylyltransferase: BPP43_11575.
THF-polyglutamate <=> THF-polyglutamate. ATP + THF-polyglutamate(n) + L-Glutamate <=> ADP + Orthophosphate + THF-polyglutamate(n+1) (R04241, EC 6.3.2.17). Catalysed by dihydrofolate synthase / folylpolyglutamate synthase: BPP43_12050.
